Lysine metabolism in Enterococcus faecium VRE 110
Subsystem of AGORA2 Enterococcus faecium VRE 110, a genome-scale metabolic model of Enterococcus faecium VRE 110, version 2.01. It holds 7 reactions and 7 genes.

1. 4-hydroxy-tetrahydrodipicolinate synthase
   L-Aspartate 4-semialdehyde + Pyruvate <-> 4-hydroxy-tetrahydrodipicolinate + Water + proton  (cytosol)
   Genes: 1157473.3.2320.peg or 1157473.3.2989.peg

2. 4-hydroxy-tetrahydrodipicolinate reductase
   4-hydroxy-tetrahydrodipicolinate + proton + Nicotinamide adenine dinucleotide - reduced <-> Water + Nicotinamide adenine dinucleotide + 2,3,4,5-Tetrahydrodipicolinate  (cytosol)
   Genes: 1157473.3.2988.peg

3. L,L-diaminopimelate aminotransferase (irreversible)
   L-glutamate + Water + proton + 2,3,4,5-Tetrahydrodipicolinate -> LL-2,6-Diaminoheptanedioate + 2-Oxoglutarate  (cytosol)
   Genes: 1157473.3.2987.peg

4. diaminopimelate epimerase, EC 5.1.1.7
   LL-2,6-Diaminoheptanedioate <-> meso-2,6-Diaminoheptanedioate  (cytosol)
   Genes: SM7_RS06935

5. Acetyl-L,L-diaminopimelate aminotransferase, EC 2.6.1.-
   2-Oxoglutarate + N6-Acetyl-LL-2,6-diaminoheptanedioate <-> N Acetyl L 2 amino 6 oxopimelate + L-glutamate  (cytosol)
   Genes: 1157473.3.2984.peg

6. N-acetyl-L,L-diaminopimelate deacetylase irreversible
   Water + N6-Acetyl-LL-2,6-diaminoheptanedioate -> LL-2,6-Diaminoheptanedioate + Acetate  (cytosol)
   Genes: 1157473.3.2990_17.peg

7. lysine decarboxylase, EC 4.1.1.18
   proton + L-lysine -> 1,5-Diaminopentane + Carbon dioxide  (cytosol)

Genes: 1157473.3.2987.peg, 1157473.3.2988.peg, 1157473.3.2320.peg, 1157473.3.2989.peg, 1157473.3.2984.peg, 1157473.3.2990_17.peg, SM7_RS06935